Generic genome-scale metabolic model of Homo sapiens (QuantitativeBiology/ai-hackathon-humangem): Blood group biosynthesis
Organism: Homo sapiens
45 reactions and 20 genes.

1. UDP-GlcNAc:betaGal beta-1,3-N-acetylglucosaminyltransferase (LacCer pool), EC 2.4.1.206
   LacCer pool + UDP-N-acetylglucosamine → H+ + lc3Cer + UDP  (Golgi apparatus)
   Genes: B3GNT5

2. beta-1,3-galactosyltransferase (lc3Cer), EC 2.4.1.-
   lc3Cer + UDP-galactose → H+ + lc4Cer + UDP  (Golgi apparatus)
   Genes: B3GALT5

3. type 1 galactoside alpha-(1,2)-fucosyltransferase (GDP-L-fucose), EC 2.4.1.69
   GDP-L-fucose + lc4Cer → GDP + H+ + type I H glycolipid  (Golgi apparatus)
   Genes: FUT1 or FUT2

4. type I H glycolipid to G00042 conversion
   type I H glycolipid + UDP-N-acetyl-D-galactosamine → H+ + type I A glycolipid + UDP  (Golgi apparatus)
   Genes: ABO

5. 3-galactosyl-N-acetylglucosaminide 4-alpha-L-fucosyltransferase (GDP-L-fucose), EC 2.4.1.65
   GDP-L-fucose + type I A glycolipid → fucacgalfucgalacglcgalgluside heparan sulfate + GDP + H+  (Golgi apparatus)
   Genes: FUT5 or FUT6 or FUT3

6. type I H glycolipid to type I B glycolipid conversion, EC 2.4.1.40
   type I H glycolipid + UDP-galactose → H+ + type I B glycolipid + UDP  (Golgi apparatus)
   Genes: ABO

7. 3-galactosyl-N-acetylglucosaminide 4-alpha-L-fucosyltransferase (GDP-L-fucose), EC 2.4.1.65
   GDP-L-fucose + type I B glycolipid → fucgalfucgalacglcgalgluside heparan sulfate + GDP + H+  (Golgi apparatus)
   Genes: FUT5 or FUT6 or FUT3

8. 3-galactosyl-N-acetylglucosaminide 4-alpha-L-fucosyltransferase (GDP-L-fucose), EC 2.4.1.65
   GDP-L-fucose + type I H glycolipid → GDP + H+ + Leb Glycolipid  (Golgi apparatus)
   Genes: FUT3 or FUT5
   Evidence: PMID 12493760, 1977660, 7721776

9. N-acetyllactosaminide alpha-2,3-sialyltransferase (CMP-N-acetylneuraminate), EC 2.4.3.6
   CMP-N-acetylneuraminate + lc4Cer → acngalacglcgalgluside heparan sulfate + CMP + H+  (Golgi apparatus)
   Genes: ST3GAL4 or ST3GAL3

10. fucosyltransferase 3 (Lewis blood group) (acngalacglcgalgluside heparan sulfate), EC 2.4.1.-
   acngalacglcgalgluside heparan sulfate + GDP-L-fucose → GDP + H+ + IV3Neu5Ac,III4Fuc-Lc4Cer  (Golgi apparatus)
   Genes: FUT3

11. UDP-GlcNAc:betaGal beta-1,3-N-acetylglucosaminyltransferase (lc3Cer), EC 2.4.1.-
   lc3Cer + UDP-galactose → H+ + lactoneotetraosylceramide + UDP  (Golgi apparatus)
   Genes: B3GNT3

12. UDP-GlcNAc:betaGal beta-1,3-N-acetylglucosaminyltransferase (lactoneotetraosylceramide), EC 2.4.1.-
   lactoneotetraosylceramide + UDP-N-acetylglucosamine → H+ + nLc5Cer + UDP  (Golgi apparatus)
   Genes: B3GNT2

13. beta-1,4-galactosyltransferase (nLc5Cer), EC 2.4.1.-
   nLc5Cer + UDP-galactose → H+ + nLc6Cer + UDP  (Golgi apparatus)
   Genes: B4GALT1 or B4GALT2 or B4GALT4 or B4GALT3
   Evidence: PMID 10072769

14. type 1 galactoside alpha-(1,2)-fucosyltransferase (GDP-L-fucose), EC 2.4.1.69
   GDP-L-fucose + nLc6Cer → GDP + H+ + VI2Fuc-nLc6  (Golgi apparatus)
   Genes: FUT1 or FUT2

15. UDP-N-acetyl-D-galactosamine to acgalfucgalacglcgal14acglcgalgluside... conversion, EC 2.4.1.40
   UDP-N-acetyl-D-galactosamine + VI2Fuc-nLc6 → acgalfucgalacglcgal14acglcgalgluside heparan sulfate + H+ + UDP  (Golgi apparatus)
   Genes: ABO

16. UDP-GlcNAc:betaGal beta-1,3-N-acetylglucosaminyltransferase, EC 2.4.1.-
   acgalfucgalacglcgal14acglcgalgluside heparan sulfate + UDP-galactose → galacgalfucgalacglcgal14acglcgalgluside heparan sulfate + H+ + UDP  (Golgi apparatus)
   Genes: B3GNT3

17. type 1 galactoside alpha-(1,2)-fucosyltransferase, EC 2.4.1.69
   galacgalfucgalacglcgal14acglcgalgluside heparan sulfate + GDP-L-fucose → fucgalacgalfucgalacglcgal14acglcgalgluside heparan sulfate + GDP + H+  (Golgi apparatus)
   Genes: FUT1 or FUT2

18. fucgalacgalfucgalacglcgal14acglcgalglusi... to type IIIAb conversion, EC 2.4.1.40
   fucgalacgalfucgalacglcgal14acglcgalgluside heparan sulfate + UDP-N-acetyl-D-galactosamine → H+ + type IIIAb + UDP  (Golgi apparatus)
   Genes: ABO

19. UDP-galactose to galfucgalacglcgal14acglcgalglus... conversion, EC 2.4.1.40
   UDP-galactose + VI2Fuc-nLc6 → G00083 + H+ + UDP  (Golgi apparatus)
   Genes: ABO

20. fucosyltransferase (GDP-L-fucose), EC 2.4.1.-
   GDP-L-fucose + VI2Fuc-nLc6 → fucfucgalacglcgal14acglcgalgluside heparan sulfate + GDP + H+  (Golgi apparatus)
   Genes: FUT9

21. fucosyltransferase (fucfucgalacglcgal14acglcgalgluside heparan sulfate), EC 2.4.1.-
   fucfucgalacglcgal14acglcgalgluside heparan sulfate + GDP-L-fucose → fucfucfucgalacglcgal14acglcgalgluside heparan sulfate + GDP + H+  (Golgi apparatus)
   Genes: FUT9

22. UDP-GlcNAc:betaGal beta-1,3-N-acetylglucosaminyltransferase (nLc6Cer), EC 2.4.1.149
   nLc6Cer + UDP-N-acetylglucosamine → H+ + nLc7Cer + UDP  (Golgi apparatus)
   Genes: B3GNT2

23. UDP-GlcNAc:betaGal beta-1,3-N-acetylglucosaminyltransferase (nLc7Cer), EC 2.4.1.-
   nLc7Cer + UDP-galactose → H+ + nLc8Cer + UDP  (Golgi apparatus)
   Genes: B3GNT3

24. fucosyltransferase (GDP-L-fucose), EC 2.4.1.-
   GDP-L-fucose + nLc8Cer → fucgalacglc13galacglcgal14acglcgalgluside heparan sulfate + GDP + H+  (Golgi apparatus)
   Genes: FUT9

25. fucosyltransferase (fucgalacglc13galacglcgal14acglcgalgluside heparan sulfate), EC 2.4.1.-
   fucgalacglc13galacglcgal14acglcgalgluside heparan sulfate + GDP-L-fucose → fucfucgalacglc13galacglcgal14acglcgalgluside heparan sulfate + GDP + H+  (Golgi apparatus)
   Genes: FUT9

26. fucosyltransferase, EC 2.4.1.-
   fucfucgalacglc13galacglcgal14acglcgalgluside heparan sulfate + GDP-L-fucose → fucfucfucgalacglc13galacglcgal14acglcgalgluside heparan sulfate + GDP + H+  (Golgi apparatus)
   Genes: FUT9

27. glucosaminyl (N-acetyl) transferase 2 (I blood group) (nLc6Cer), EC 2.4.1.150
   nLc6Cer + UDP-N-acetylglucosamine → G00077 + H+ + UDP  (Golgi apparatus)
   Genes: GCNT2

28. beta-1,4-galactosyltransferase (G00077), EC 2.4.1.-
   G00077 + UDP-galactose → H+ + iso-nLc8Cer + UDP  (Golgi apparatus)
   Genes: B4GALT1 or B4GALT2 or B4GALT3 or B4GALT4
   Evidence: PMID 9405390, 9792633

29. Galactoside 2-Alpha-L-Fucosyltransferase 1, EC 2.4.1.69
   2 GDP-L-fucose + iso-nLc8Cer → fucfucgalacglcgalacglcgal14acglcgalgluside heparan sulfate + 2 GDP + 2 H+  (Golgi apparatus)
   Genes: FUT1
   Evidence: PMID 2118655

30. ABO, alpha 1-3-N-acetylgalactosaminyltransferase and alpha 1-3-galactosyltransferase, EC 2.4.1.40
   fucfucgalacglcgalacglcgal14acglcgalgluside heparan sulfate + 2 UDP-galactose → galgalfucfucgalacglcgalacglcgal14acglcgalgluside heparan sulfate + 2 H+ + 2 UDP  (Golgi apparatus)
   Genes: ABO

31. fucosyltransferase (GDP-L-fucose), EC 2.4.1.-
   GDP-L-fucose + nLc6Cer → GDP + H+ + V3Fuc-nLc6Cer  (Golgi apparatus)
   Genes: FUT9

32. fucosyltransferase (GDP-L-fucose), EC 2.4.1.-
   GDP-L-fucose + V3Fuc-nLc6Cer → fucfuc132galacglcgal14acglcgalgluside heparan sulfate + GDP + H+  (Golgi apparatus)
   Genes: FUT9

33. fucosyltransferase (GDP-L-fucose), EC 2.4.1.-
   GDP-L-fucose + nLc6Cer → GDP + H+ + III3Fuc-nLc6Cer  (Golgi apparatus)
   Genes: FUT9

34. ST3 beta-galactoside alpha-2,3-sialyltransferase (CMP-N-acetylneuraminate), EC 2.4.3.6
   CMP-N-acetylneuraminate + nLc6Cer → CMP + H+ + VI3NeuAc-nLc6Cer  (Golgi apparatus)
   Genes: ST3GAL6

35. type 1 galactoside alpha-(1,2)-fucosyltransferase (GDP-L-fucose), EC 2.4.1.69
   GDP-L-fucose + lactoneotetraosylceramide → GDP + H+ + type II H glycolipid  (Golgi apparatus)
   Genes: FUT1 or FUT2

36. type II H glycolipid to galfuc12gal14acglcgalgluside heparan... conversion, EC 2.4.1.40
   type II H glycolipid + UDP-galactose → galfuc12gal14acglcgalgluside heparan sulfate + H+ + UDP  (Golgi apparatus)
   Genes: ABO

37. type II H glycolipid to acgalfuc12gal14acglcgalgluside heparan... conversion, EC 2.4.1.40
   type II H glycolipid + UDP-N-acetyl-D-galactosamine → acgalfuc12gal14acglcgalgluside heparan sulfate + H+ + UDP  (Golgi apparatus)
   Genes: ABO

38. UDP-GlcNAc:betaGal beta-1,3-N-acetylglucosaminyltransferase, EC 2.4.1.-
   acgalfuc12gal14acglcgalgluside heparan sulfate + UDP-galactose → galacgalfuc12gal14acglcgalgluside heparan sulfate + H+ + UDP  (Golgi apparatus)
   Genes: B3GNT3

39. type 1 galactoside alpha-(1,2)-fucosyltransferase, EC 2.4.1.69
   galacgalfuc12gal14acglcgalgluside heparan sulfate + GDP-L-fucose → GDP + H+ + type III H glycolipid  (Golgi apparatus)
   Genes: FUT1 or FUT2

40. G00058 to G00059 conversion, EC 2.4.1.40
   type III H glycolipid + UDP-N-acetyl-D-galactosamine → H+ + type III A glycolipid + UDP  (Golgi apparatus)
   Genes: ABO

41. alpha-(1,3)-fucosyltransferase (type II H glycolipid), EC 2.4.1.152
   GDP-L-fucose + type II H glycolipid → GDP + H+ + Ley Glycolipid  (Golgi apparatus)
   Genes: FUT9
   Evidence: PMID 10386598

42. fucosyltransferase (GDP-L-fucose), EC 2.4.1.-
   GDP-L-fucose + lactoneotetraosylceramide → GDP + H+ + lacto-N-fucopentaosyl-III-ceramide  (Golgi apparatus)
   Genes: FUT9

43. ST3 beta-galactoside alpha-2,3-sialyltransferase (CMP-N-acetylneuraminate), EC 2.4.3.6
   CMP-N-acetylneuraminate + lactoneotetraosylceramide → CMP + H+ + sialyl-3-paragloboside  (Golgi apparatus)
   Genes: ST3GAL6

44. fucosyltransferase (GDP-L-fucose), EC 2.4.1.-
   GDP-L-fucose + sialyl-3-paragloboside → GDP + H+ + IV3NeuAc,III3Fuc-nLc4Cer  (Golgi apparatus)
   Genes: FUT9

45. ST8 alpha-N-acetyl-neuraminide alpha-2,8-sialyltransferase (CMP-N-acetylneuraminate), EC 2.4.99.-
   CMP-N-acetylneuraminate + sialyl-3-paragloboside → 3,8-LD1 + CMP + H+  (Golgi apparatus)
   Genes: ST8SIA5

Genes: B4GALT1, B4GALT2, B4GALT4, B4GALT3, FUT1, FUT2, ABO, FUT5, FUT6, FUT3, B3GNT5, B3GALT5, B3GNT3, B3GNT2, FUT9, GCNT2, ST3GAL4, ST3GAL3, ST3GAL6, ST8SIA5